MegaModel for ASV00588;seqs=31897;samples=216 from 1 members (ModelSEED/MicrobiomeNotebooks): Thiamine metabolism
Organism: an organism or community that the file does not name
3 reactions and 3 genes.
The model file names no subsystems; reactions are grouped by the subsystem or pathway that their identifiers have in BiGG, VMH, KEGG or MetaCyc, so a group may be only a fragment of its pathway.

1. 4-amino-5-hydroxymethyl-2-methylpyrimidine synthetase
   5-amino-1-(5-phospho-D-ribosyl)imidazole + H2O → 4-Amino-5-hydroxymethyl-2-methylpyrimidine + glycolaldehyde + 0.5 O2 + phosphate  (cytosol)
   Genes: g.1364.peg.1076
   MetaNetX MNXR80464

2. Thiamin Pyrophosphokinase (Ec 2.7.6.2)
   ATP + Thiamin → AMP + H+ + Thiamine diphosphate  (cytosol)
   Genes: g.1364.peg.1166
   KEGG R00619; MetaNetX MNXR104886

3. thiaminase, EC 3.5.99.2
   H2O + Thiamin → 4-Amino-5-hydroxymethyl-2-methylpyrimidine + 4-Methyl-5-(2-hydroxyethyl)-thiazole + H+  (cytosol)
   Genes: g.1364.peg.284
   MetaNetX MNXR5106